Leuconostoc mesenteroides subsp. cremoris ATCC 19254 (opencobra/cobratoolbox): Urea cycle
Organism: Leuconostoc mesenteroides subsp. cremoris ATCC 19254
4 reactions and 5 genes.

1. N-acetylglutamate synthase, EC 2.3.1.1
   Acetyl-CoA + L-glutamate(1-) => N-acetyl-L-glutamate(2-) + Coenzyme A + proton  (cytosol)
   Genes: 586220.3.peg.1137 and 586220.3.peg.1138

2. N-acetyl-g-glutamyl-phosphate reductase, EC 1.2.1.38
   2-acetamido-5-oxopentanoate + Nicotinamide adenine dinucleotide phosphate + hydrogenphosphate <=> N-acetyl-L-gamma-glutamyl phosphate(3-) + proton + Nicotinamide adenine dinucleotide phosphate - reduced  (cytosol)
   Genes: 586220.3.peg.1139 and 586220.3.peg.1140

3. L-Glutamate 5-Semialdehyde Dehydratase (Spontaneous)
   L-Glutamate 5-semialdehyde => 1-Pyrroline-5-carboxylate + Water + proton  (cytosol)

4. ornithine carbamoyltransferase, EC 2.1.3.3
   Carbamoyl phosphate + Ornithine <=> L-citrulline + proton + hydrogenphosphate  (cytosol)
   Genes: 586220.3.peg.277